2702.436 (emmamglass/bacterialvaginosis_interactions): Cysteine and methionine metabolism
Organism: Gardnerella vaginalis
15 reactions and 20 genes.
The model file names no subsystems; reactions are grouped by the subsystem or pathway that their identifiers have in BiGG, VMH, KEGG or MetaCyc, so a group may be only a fragment of its pathway.
The model names genes by KEGG entries, such as mpl:Mpal_1220. These are probably homologs, not this organism's own genes.

- L-Serine + Acetyl-CoA ⇌ O-Acetyl-L-serine + CoA in the cytosol. Serine Acetyltransferase (EC 2.3.1.30), encoded by mpl:Mpal_1220 or gvg:HMPREF0421_21032.
- H2S + O-Acetyl-L-serine → Acetate + L-Cysteine in the cytosol. Cysteine Synthase (EC 2.5.1.47, 2.5.1.65), encoded by gva:HMPREF0424_0549 or pfla:Pflav_073950.
- L-Glutamate + Mercaptopyruvate ⇌ 2-Oxoglutarate + L-Cysteine in the cytosol. CGT (EC 2.6.1.1, 2.6.1.3), encoded by gvg:HMPREF0421_20325.
- L-Cysteate + 2-Oxoglutarate ⇌ 3-Sulfopyruvate + L-Glutamate in the cytosol. L-Cysteate:2-oxoglutarate aminotransferase (EC 2.6.1.1), encoded by gvg:HMPREF0421_20325.
- 3-Sulfinoalanine + 2-Oxoglutarate ⇌ 3-Sulfinopyruvate + L-Glutamate in the cytosol. 3-Sulfino-L-Alanine:2-Oxoglutarate Aminotransferase (EC 2.6.1.1), encoded by gvg:HMPREF0421_20325.
- L-Serine ⇌ Dehydroalanine + H2O in the cytosol. L-Serine hydro-lyase (deaminating) (EC 4.3.1.17), encoded by gvh:HMPREF9231_1100.
- 3-Mercaptolactate + NAD ⇌ Mercaptopyruvate + NADH + H+ in the cytosol. 3-Mercaptolactate:NAD+ oxidoreductase (EC 1.1.1.27), encoded by gva:HMPREF0424_0663 or gvg:HMPREF0421_20527.
- 5-Methylthioadenosine + H2O ⇌ 5-Methylthio-D-ribose + Adenine in the cytosol. 5'-methylthioadenosine nucleosidase (EC 3.2.2.16, 3.2.2.9), encoded by gvh:HMPREF9231_1204 or gvg:HMPREF0421_20379.
- H2O + S-Adenosyl-homocysteine ⇌ S-Ribosylhomocysteine + Adenine in the cytosol. S-Adenosyl-L-homocysteine homocysteinylribohydrolase (EC 3.2.2.9), encoded by gvh:HMPREF9231_1204 or gvg:HMPREF0421_20379.
- S-Ribosylhomocysteine → N-(3-Oxododecanoyl)homoserine lactone + Homocysteine in the cytosol. S-(5-deoxy-D-ribos-5-yl)-L-homocysteine homocysteine-lyase[(4S)-4,5-dihydroxypentan-2,3-dione-forming] (EC 4.4.1.21), encoded by gvg:HMPREF0421_20913.
- Homocysteine + 5-Methyltetrahydropteroyltri-L-glutamate → L-Methionine + Tetrahydropteroyltri-L-glutamate in the cytosol. 5-Methyltetrahydropteroyltriglutamate---Homocysteine S-Methyltransferase (EC 2.1.1.14), encoded by gvh:HMPREF9231_0819.
- Homocysteine + 5-Methyltetrahydrofolate ⇌ L-Methionine + Tetrahydrofolate in the cytosol. 5-Methyltetrahydrofolate:L-homocysteine S-methyltransferase (EC 2.1.1.13), encoded by daa:AKL17_2636.
- H2O + ATP + L-Methionine → Phosphate + PPi + S-Adenosyl-L-methionine + H+ in the cytosol. Methionine Adenosyltransferase (EC 2.5.1.6), encoded by mcu:HMPREF0573_11248 or gvh:HMPREF9231_0802.
- DNA cytosine + S-Adenosyl-L-methionine ⇌ DNA 5-methylcytosine + S-Adenosyl-homocysteine + H+ in the cytosol. DNA (cytosine-5-)-methyltransferase (EC 2.1.1.37), encoded by plh:VT85_23895 or sgq:SGLAD_v1c04160 or rto:RTO_14860 or mcu:HMPREF0573_11246.
- H2O + S-Adenosyl-homocysteine ⇌ Homocysteine + Adenosine in the cytosol. ADENOSYLHOMOCYSTEINASE-RXN (EC 3.3.1.1), encoded by gvh:HMPREF9231_1173.

Genes: mpl:Mpal_1220, gvg:HMPREF0421_21032, gvh:HMPREF9231_1100, gvh:HMPREF9231_0819, daa:AKL17_2636, mcu:HMPREF0573_11248, gvh:HMPREF9231_0802, gva:HMPREF0424_0663, gvg:HMPREF0421_20527, gvh:HMPREF9231_1204, gvg:HMPREF0421_20379, plh:VT85_23895, sgq:SGLAD_v1c04160, rto:RTO_14860, mcu:HMPREF0573_11246, gva:HMPREF0424_0549, pfla:Pflav_073950, gvg:HMPREF0421_20325, gvg:HMPREF0421_20913, gvh:HMPREF9231_1173